Cardiolipin Biosynthesis CL(10:0/12:0/22:1(11Z)/28:0) (PW003962)

Organism: Saccharomyces cerevisiae S288C
Source: YMDB

Proteins:
Probable 1-acyl-sn-glycerol-3-phosphate acyltransferase (SLC1, YDL052C, P33333); Glycerol-3-phosphate O-acyltransferase 1 (GPT1, YBL011W, P32784); Glycerol-3-phosphate O-acyltransferase 2 (GPT2, YKR067W, P36148); Lysophospholipid acyltransferase (ALE1, YOR175C, Q08548); CDP-diacylglycerol--glycerol-3-phosphate 3-phosphatidyltransferase (PGS1, YCL004W, P25578); Phosphatidate cytidylyltransferase (CDS1, YBR029C, P38221); Cardiolipin synthase (CRD1, YDL142C, Q07560); Lipase 5 (TGL5, YOR081C, Q12043); Lipase 4 (TGL4, YKR089C, P36165); Phosphatidylglycerophosphatase GEP4, mitochondrial (GEP4, YHR100C, P38812); Taz1p (N1NWI7); Cld1p (N1P9W4); Mitochondrial distribution and morphology protein 35 (MDM35, YKL053C-A, O60200); Mitochondrial distribution and morphology protein 10 (MDM10, YAL010C, P18409); Maintenance of mitochondrial morphology protein 1 (MMM1, YLL006W, P41800); Mitochondrial distribution and morphology protein 34 (MDM34, YGL219C, P53083); Phosphatidate cytidylyltransferase, mitochondrial (TAM41, YGR046W, P53230); Protein UPS1, mitochondrial (UPS1, YLR193C, Q05776); Lysophosphatidic acid:oleoyl-CoA acyltransferase 1 (LOA1, YPR139C, Q06508); Mitochondrial distribution and morphology protein 12 (MDM12, YOL009C, Q92328)

Metabolites:
Coenzyme A; Glycerol 3-phosphate; Pyrophosphate; LPA(16:0/0:0); Cytidine triphosphate; Palmityl-CoA; Dihydroxyacetone phosphate; Cytidine monophosphate; NADPH; NADP; hexadec-2-enoyl-CoA; palmitoyl-CoA; hydron; water; phosphate; PA(16:0/16:1(9Z)); CL(10:0/12:0/22:1(11Z)/28:0); 1-MLCL(0:0/16:0/16:0/16:0); 2-MLCL(16:0/16:0/16:0/0:0); CDP-DG(10:0/12:0); CDP-DG(16:0/16:0); PA(10:0/12:0); PGP(16:0/16:0); PG(16:0/16:0); Glycerone phosphate

Reactions of these enzymes among the pathway's metabolites:
1. CDP-DG(16:0/16:0) + Glycerol 3-phosphate => PGP(16:0/16:0) + hydron + Cytidine monophosphate; enzyme: CDP-diacylglycerol--glycerol-3-phosphate 3-phosphatidyltransferase (PGS1)
2. PGP(16:0/16:0) + water => phosphate + PG(16:0/16:0); enzyme: Phosphatidylglycerophosphatase GEP4, mitochondrial (GEP4)
3. PG(16:0/16:0) + CDP-DG(16:0/16:0) => Cytidine monophosphate + Hydrogen Ion + CL(10:0/12:0/22:1(11Z)/28:0); enzyme: Cardiolipin synthase (CRD1)
4. CL(10:0/12:0/22:1(11Z)/28:0) => 1-MLCL(0:0/16:0/16:0/16:0); enzyme: Cld1p (N1P9W4)
5. PA(10:0/12:0) + Hydrogen Ion + Cytidine triphosphate => Pyrophosphate + CDP-DG(10:0/12:0); enzyme: Phosphatidate cytidylyltransferase (CDS1), Phosphatidate cytidylyltransferase, mitochondrial (TAM41)
6. CDP-DG(10:0/12:0) + Glycerol 3-phosphate => PGP(16:0/16:0) + Hydrogen Ion + Cytidine monophosphate; enzyme: CDP-diacylglycerol--glycerol-3-phosphate 3-phosphatidyltransferase (PGS1)
7. 2-MLCL(16:0/16:0/16:0/0:0) => CL(10:0/12:0/22:1(11Z)/28:0); enzyme: Taz1p (N1NWI7)